Fatty acid elongation in Lactobacillus delbrueckii subsp. bulgaricus (strain ATCC BAA-365)
Subsystem of Path2Models BMID000000141606, a genome-scale metabolic model of Lactobacillus delbrueckii subsp. bulgaricus (strain ATCC BAA-365). It holds 1 reaction and 1 gene.
The model assigns no subsystems; reactions are grouped by the KEGG pathway of their KEGG reaction, so a group may be only a fragment of its pathway. Arrows are two-way because the pipeline did not curate directions.

1. butanoyl-CoA:acetyl-CoA C-butanoyltransferase (MNXR343_i), EC 2.3.1.155, 2.3.1.16, 2.3.1.9
   CoA + 3-oxohexanoyl-CoA <-> acetyl-CoA(4-) + butanoyl-CoA  (intracellular)
   Genes: LBUL_0804